Methane metabolism in Helicobacter pylori 2018
Subsystem of Path2Models BMID000000142264, a genome-scale metabolic model of Helicobacter pylori 2018. It holds 17 reactions and 16 genes.
The model assigns no subsystems; reactions are grouped by the KEGG pathway of their KEGG reaction, so a group may be only a fragment of its pathway. Arrows are two-way because the pipeline did not curate directions.

reaction | equation | compartment | EC | gene rule | PMID
D-fructose-1,6-bisphosphate D-glyceraldehyde-3-phosphate-lyase (glycerone-phosphate-forming) | D-fructofuranose 1,6-bisphosphate(4-) ⇌ D-glyceraldehyde 3-phosphate + glycerone phosphate | intracellular | 4.1.2.13 | hp2018_0183 | -
D-Fructose-1,6-bisphosphate 1-phosphohydrolase | H2O + D-fructofuranose 1,6-bisphosphate(4-) ⇌ beta-D-fructofuranose 6-phosphate(2-) + phosphate | intracellular | 3.1.3.11 | hp2018_1488 | -
ATP:D-fructose-6-phosphate 1-phosphotransferase | H(+) + D-fructofuranose 1,6-bisphosphate(4-) + ADP ⇌ ATP + beta-D-fructofuranose 6-phosphate(2-) | intracellular | 2.7.1.11 | hp2018_1488 | -
3-Phospho-D-glycerate:NAD+ 2-oxidoreductase | H(+) + NADH(2-) + 3-phospho-hydroxypyruvate ⇌ 3-phospho-D-glycerate + NAD(+) | intracellular | 1.1.1.95 | hp2018_1013 | -
2-Phospho-D-glycerate 2,3-phosphomutase | 3-phospho-D-glycerate ⇌ 2-phospho-D-glycerate | intracellular | 5.4.2.1, 5.4.2.4 | hp2018_0958 | -
2-phospho-D-glycerate hydro-lyase (phosphoenolpyruvate-forming) | H2O + phosphoenolpyruvate ⇌ 2-phospho-D-glycerate | intracellular | 4.2.1.11 | hp2018_0162 | -
methanol:NAD+ oxidoreductase | H(+) + NADH(2-) + formaldehyde ⇌ methanol + NAD(+) | intracellular | 1.1.1.244 | hp2018_0467 or hp2018_0858 | -
Methanol:oxygen oxidereductase | hydrogen peroxide + formaldehyde ⇌ methanol + dioxygen | intracellular | 1.1.3.13 | hp2018_0467 or hp2018_0858 | -
methanol:ferricytochrome-c oxidoreductase | 2 H(+) + 2 ferrocytochrome c + formaldehyde ⇌ methanol + 2 ferricytochrome c | intracellular | 1.1.2.7 | hp2018_0467 or hp2018_0858 | -
O-phospho-L-serine phosphohydrolase | H2O + O-phospho-L-serine ⇌ L-serine + phosphate | intracellular | 3.1.3.2, 3.1.3.26, 3.1.3.3, 3.1.3.8 | hp2018_0643 | -
5,10-Methylenetetrahydrofolate:glycine hydroxymethyltransferase | (6R)-5,10-methylenetetrahydrofolate + H2O + glycine ⇌ L-serine + (6S)-5,6,7,8-tetrahydrofolate | intracellular | 2.1.2.1 | hp2018_0192 | -
5,10-methylenetetrahydromethanopterin:glycine hydroxymethyltransferase | H2O + glycine + 5,10-methylenetetrahydromethanopterin(3-) ⇌ L-serine + 5,6,7,8-tetrahydromethanopterin(3-) | intracellular | 2.1.2.-, 2.1.2.1 | hp2018_0192 | -
L-Serine:glyoxylate aminotransferase | L-serine + glyoxylate ⇌ glycine + 3-hydroxypyruvate | intracellular | 2.6.1.45 | hp2018_0192 | -
acetyl-CoA:phosphate acetyltransferase | CoA + acetyl phosphate(2-) ⇌ acetyl-CoA(4-) + phosphate | intracellular | 2.3.1.8 | hp2018_0889 | -
pyruvate:ferredoxin 2-oxidoreductase (CoA-acetylating) | H(+) + CO(2) + reduced ferredoxin + acetyl-CoA(4-) ⇌ CoA + oxidized ferredoxin + pyruvate | intracellular | 1.2.7.-, 1.2.7.1 | hp2018_1064 or hp2018_1065 or hp2018_1066 or hp2018_1067 | -
ATP:pyruvate,water phosphotransferase | H2O + pyruvate + ATP ⇌ 2 H(+) + AMP + phosphoenolpyruvate + phosphate | intracellular | 2.7.9.2 | hp2018_0129 | -
ATP:acetate phosphotransferase | acetyl phosphate(2-) + ADP ⇌ acetate + ATP | intracellular | 2.7.2.1, 2.7.2.15 | hp2018_0888 | -

Genes: hp2018_0183, hp2018_0162, hp2018_0958, hp2018_1488, hp2018_1064, hp2018_1065, hp2018_1066, hp2018_1067, hp2018_1013, hp2018_0643, hp2018_0192, hp2018_0889, hp2018_0888, hp2018_0129, hp2018_0467, hp2018_0858